EMBL GEMs Streptococcus gallolyticus subsp gallolyticus DSM 16831: Oxidative Phosphorylation
Organism: Streptococcus gallolyticus subsp gallolyticus DSM 16831
7 reactions and 7 genes.
The model file names no subsystems; reactions are grouped by the subsystem or pathway that their identifiers have in BiGG, VMH, KEGG or MetaCyc, so a group may be only a fragment of its pathway.

1. Calcium transport via ABC system, EC 3.6.3.8
   ATP [cytosol] + H2O [cytosol] + Calcium [extracellular space] → ADP [cytosol] + Calcium [cytosol] + H+ [cytosol] + Phosphate [cytosol]
   Genes: FOC63_RS00525

2. NADPH Quinone Reductase (Ubiquinone-8)
   H+ + NADPH + Ubiquinone-8 → NADP+ + Ubiquinol-8  (cytosol)
   Genes: WP_013642842.1 or WP_077496532.1 or WP_077497385.1

3. NADPH Quinone Reductase (Menaquinone-8)
   H+ + Menaquinone 8 + NADPH → Menaquinol 8 + NADP+  (cytosol)
   Genes: WP_077496532.1

4. QRr
   H+ + NADPH + Ubiquinone → NADP+ + Ubiquinol  (cytosol)
   Genes: WP_013642842.1

5. Thioredoxin reductase (NADPH), EC 1.8.1.9
   H+ + NADPH + Oxidized thioredoxin → NADP+ + Reduced thioredoxin  (cytosol)
   Genes: WP_012961466.1 or WP_077496992.1 or WP_077497629.1

6. Dimethyl sulfoxide reductase (Demethylmenaquinol 8)
   2-Demethylmenaquinol 8 [cytosol] + Dimethyl sulfoxide [extracellular space] → 2-Demethylmenaquinone 8 [cytosol] + Dimethyl sulfide [extracellular space] + H2O [extracellular space]

7. NADPH Quinone Reductase (2-Demethylmenaquinone-8)
   2-Demethylmenaquinone 8 + H+ + NADPH → 2-Demethylmenaquinol 8 + NADP+  (cytosol)
   Genes: WP_077496532.1